Taurine and hypotaurine metabolism in Vibrio cholerae serotype O1 (strain M66-2)
Subsystem of Path2Models BMID000000141314, a genome-scale metabolic model of Vibrio cholerae serotype O1 (strain M66-2). It holds 7 reactions and 18 genes.
The model assigns no subsystems; reactions are grouped by the KEGG pathway of their KEGG reaction, so a group may be only a fragment of its pathway. Arrows are two-way because the pipeline did not curate directions.

1. L-Alanine:NAD+ oxidoreductase (deaminating) (MNXR621_i), EC 1.4.1.1
   H2O + L-alanine zwitterion + NAD(+) ⇌ H(+) + NADH(2-) + NH4(+) + pyruvate  (intracellular)
   Genes: VCM66_1829 or VCM66_0377 or VCM66_1901 or MetaCyc_GJAW_1892_MONOMER
   KEGG R00396

2. L-glutamate:NAD+ oxidoreductase (deaminating) (MNXR32818_i), EC 1.4.1.2, 1.4.1.3, 1.4.1.4
   H2O + NAD(+) + L-glutamate ⇌ H(+) + NADH(2-) + NH4(+) + 2-oxoglutarate  (intracellular)
   Genes: VCM66_1435 or VCM66_2296 or VCM66_2297 or VCM66_2299 or VCM66_2300 or VCM66_A0472
   KEGG R00243

3. acetyl-CoA:phosphate acetyltransferase (MNXR4502_i), EC 2.3.1.8
   CoA + acetyl phosphate(2-) ⇌ acetyl-CoA(4-) + phosphate  (intracellular)
   Genes: VCM66_1053 or MetaCyc_GJAW_1115_MONOMER
   KEGG R00230

4. 3-Sulfo-L-alanine carboxy-lyase (taurine-forming) (MNXR3211_i), EC 4.1.1.-, 4.1.1.15, 4.1.1.29
   H(+) + L-cysteate(1-) ⇌ CO(2) + taurine  (intracellular)
   Genes: VCM66_1105
   KEGG R01682

5. 3-Sulfino-L-alanine carboxy-lyase (MNXR215_i), EC 4.1.1.15, 4.1.1.29
   H(+) + 3-sulfino-L-alanine ⇌ CO(2) + hypotaurine zwitterion  (intracellular)
   Genes: VCM66_1105
   KEGG R02466

6. (5-L-glutamyl)-peptide:taurine 5-glutamyltransferase (MNXR59275_i), EC 2.3.2.2
   taurine + (5-L-Glutamyl)-peptide ⇌ a peptide + 5-Glutamyl-taurine  (intracellular)
   Genes: VCM66_A0517
   KEGG R01687

7. ATP:acetate phosphotransferase (MNXR390_i), EC 2.7.2.1, 2.7.2.15
   acetyl phosphate(2-) + ADP ⇌ acetate + ATP  (intracellular)
   Genes: VCM66_1054 or VCM66_A0231 or MetaCyc_GJAW_3008_MONOMER or MetaCyc_GJAW_1116_MONOMER
   KEGG R00315

Genes: VCM66_1829, VCM66_0377, VCM66_1901, MetaCyc_GJAW_1892_MONOMER, VCM66_1435, VCM66_2296, VCM66_2297, VCM66_2299, VCM66_2300, VCM66_A0472, VCM66_1053, MetaCyc_GJAW_1115_MONOMER, VCM66_1105, VCM66_A0517, VCM66_1054, VCM66_A0231, MetaCyc_GJAW_3008_MONOMER, MetaCyc_GJAW_1116_MONOMER